One subsystem of AGORA2 Helicobacter pylori GAM246Ai, a genome-scale metabolic model of Helicobacter pylori GAM246Ai, version 2.01: 4 reactions and 2 genes.
Reactions are grouped by the subsystem they have in other AGORA2 strains.

- Chloramphenicol + proton + Nicotinamide adenine dinucleotide phosphate - reduced <=> Water + Nicotinamide adenine dinucleotide phosphate + Nitrosochloramphenicol in the cytoplasm. Chloramphenicol Microbiota nitroreduction, encoded by 1159037.3.1586.peg or 1159037.3.1587.peg.
- 4 proton [cytoplasm] + 0.5 O2 [cytoplasm] + Ubiquinol-8 [cytoplasm] => Water [cytoplasm] + 4 proton [periplasm] + Ubiquinone-8 [cytoplasm]. Cytochrome Cbb3 oxidase (Ubiquinol), periplasmatic, no gene assigned.
- Clonazepam + 3 proton + 3 Nicotinamide adenine dinucleotide phosphate - reduced <=> 7-Aminoclonazepam + 2 Water + 3 Nicotinamide adenine dinucleotide phosphate in the cytoplasm. Clonazepam Microbiota nitroreduction, encoded by 1159037.3.1586.peg or 1159037.3.1587.peg.
- 3 proton + 3 Nicotinamide adenine dinucleotide phosphate - reduced + Nitrazepam, Benzalin, Neozepam <=> 7-Amino Nitrozepam + 2 Water + 3 Nicotinamide adenine dinucleotide phosphate in the cytoplasm. Nitrazepam Microbiota nitroreduction, encoded by 1159037.3.1586.peg or 1159037.3.1587.peg.

Subsystem: Drug metabolism